Path2Models BMID000000141192: Porphyrin and chlorophyll metabolism
Organism: Lactobacillus casei (strain Zhang)
4 reactions and 3 genes.
The model assigns no subsystems; reactions are grouped by the KEGG pathway of their KEGG reaction, so a group may be only a fragment of its pathway. Arrows are two-way because the pipeline did not curate directions.

1. protoheme ferro-lyase (protoporphyrin-forming), EC 4.99.1.1
   2 H(+) + heme b ⇌ Fe(2+) + Protoporphyrin  (intracellular)
   Genes: LCAZH_1925

2. L-glutamate:tRNA(Glu) ligase (AMP-forming), EC 6.1.1.17, 6.1.1.24
   ATP + L-glutamate + tRNA(Glu) ⇌ diphosphate(3-) + AMP + L-glutamyl-tRNA(Glu)  (intracellular)
   Genes: LCAZH_2285

3. coproporphyrinogen-III:S-adenosyl-L-methionine oxidoreductase(decarboxylating), EC 1.3.99.22
   2 CO(2) + 2 5'-deoxyadenosine + protoporphyrinogen(2-) + 2 L-methionine zwitterion ⇌ 2 S-adenosyl-L-methionine + coproporphyrinogen III(4-)  (intracellular)
   Genes: LCAZH_1555

4. Coproporphyrinogen:oxygen oxidoreductase(decarboxylating), EC 1.3.3.3
   2 H(+) + dioxygen + coproporphyrinogen III(4-) ⇌ 2 CO(2) + 2 H2O + protoporphyrinogen(2-)  (intracellular)
   Genes: LCAZH_1555